One subsystem of 1776383.0 (lanl/friendlyNets), a genome-scale metabolic model of Clostridium sp. SN20: 3 reactions.
The model file names no subsystems; reactions are grouped by the subsystem or pathway that their identifiers have in BiGG, VMH, KEGG or MetaCyc, so a group may be only a fragment of its pathway.

- DIHYDROLIPOYL-GCVH + NAD -> PROTEIN-LIPOYLLYSINE + NADH + H+ in the cytosol. RXN-8629 (EC 1.8.1.4), no gene assigned.
- Glycine + H+ + PROTEIN-LIPOYLLYSINE -> CO2 + AMINOMETHYLDIHYDROLIPOYL-GCVH in the cytosol. glycine:H-protein-lipoyllysine oxidoreductase (decarboxylating, acceptor-amino-methylating) (EC 1.4.4.2), no gene assigned.
- AMINOMETHYLDIHYDROLIPOYL-GCVH + Tetrahydrofolate -> NH3 + 5-10-Methylenetetrahydrofolate + DIHYDROLIPOYL-GCVH in the cytosol. [protein]-8-S-aminomethyldihydrolipoyllysine:tetrahydrofolate aminomethyltransferase (ammonia-forming) (EC 2.1.2.10), no gene assigned.

Subsystem: glycine biosynthesis II